Glycine, serine, alanine, and threonine metabolism in Staphylococcus aureus M1578
Subsystem of AGORA2 Staphylococcus aureus M1578, a genome-scale metabolic model of Staphylococcus aureus M1578, version 2.01. It holds 22 reactions and 23 genes.

reaction | equation | compartment | EC | gene rule | PMID
aspartate kinase, irreversible | L-aspartate + ATP → 4-Phospho-L-aspartate + ADP | cytosol | - | 1158506.3.1236.peg or 1158506.3.1301.peg | -
aspartate-semialdehyde dehydrogenase | L-Aspartate 4-semialdehyde + NADP+ + phosphate ⇌ 4-Phospho-L-aspartate + H+ + NADPH | cytosol | 1.2.1.11 | 1158506.3.1302_2.peg | -
choline dehydrogenase | Choline + NAD+ → betaine aldehyde + H+ + NADH | cytosol | 1.1.1.-, 1.1.1.1 | UES_RS16760 | -
betaine-aldehyde dehydrogenase | betaine aldehyde + H2O + NAD+ → glycine betaine + 2 H+ + NADH | cytosol | 1.2.1.8 | UES_RS16765 | -
betaine-aldehyde dehydrogenase | betaine aldehyde + H2O + NADP+ → glycine betaine + 2 H+ + NADPH | cytosol | 1.2.1.8 | UES_RS16765 | -
glycerate dehydrogenase | H+ + 3-hydroxypyruvate + NADH ⇌ D-glycerate + NAD+ | cytosol | 1.1.1.29 | UES_RS08335 or UES_RS15245 | -
Glycerate dehydrogenase (NADP) | H+ + 3-hydroxypyruvate + NADPH ⇌ D-glycerate + NADP+ | cytosol | 1.1.1.79, 1.1.1.81 | UES_RS15245 or UES_RS08335 | -
homoserine dehydrogenase (NADH) | L-homoserine + NAD+ ⇌ L-Aspartate 4-semialdehyde + H+ + NADH | cytosol | 1.1.1.3 | 1158506.3.1237.peg | -
homoserine dehydrogenase (NADPH) | L-homoserine + NADP+ ⇌ L-Aspartate 4-semialdehyde + H+ + NADPH | cytosol | 1.1.1.3 | 1158506.3.1237.peg | -
homoserine kinase | ATP + L-homoserine → ADP + H+ + O-phosphonato-L-homoserine(2-) | cytosol | 2.7.1.39 | 1158506.3.1239_6.peg | -
Threonine Synthase | H2O + O-phosphonato-L-homoserine(2-) → phosphate + L-threonine | cytosol | 4.2.3.1 | 1158506.3.1238.peg | -
Threonine aldolase | L-threonine → Acetaldehyde + Glycine | cytosol | - | 1158506.3.1225.peg | -
glycine-cleavage complex | Glycine + H+ + Lipoylprotein → S-Aminomethyldihydrolipoylprotein + CO2 | cytosol | 1.4.4.2 | UES_RS11330 or UES_RS11335 | -
glycine cleavage complex | S-Aminomethyldihydrolipoylprotein + 5,6,7,8-Tetrahydrofolate → Dihydrolipolprotein + 5,10-Methylenetetrahydrofolate + Ammonium | cytosol | 2.1.2.10 | UES_RS07765 and UES_RS11340 | -
glycine-cleavage complex | Dihydrolipolprotein + NAD+ → H+ + Lipoylprotein + NADH | cytosol | 1.8.1.4 | (UES_RS07765 and unknown gene) or (UES_RS07765 and UES_RS11335 and UES_RS11330) | -
Glycine Hydroxymethyltransferase, Reversible | L-serine + 5,6,7,8-Tetrahydrofolate ⇌ Glycine + H2O + 5,10-Methylenetetrahydrofolate | cytosol | 2.1.2.1 | 1158506.3.2023.peg | -
glycine C-acetyltransferase irreversible | Acetyl-CoA + Glycine → L-2-amino-3-oxobutanoic acid + CoA | cytosol | - | 1158506.3.472_4.peg | -
L-threonine dehydrogenase | NAD+ + L-threonine → L-2-amino-3-oxobutanoic acid + H+ + NADH | cytosol | 1.1.1.103 | 1158506.3.475.peg | -
L-Threonine Deaminase | L-threonine → 2-Oxobutanoate + Ammonium | cytosol | 4.3.1.19 | 1158506.3.1345_2.peg or 1158506.3.1972_3.peg | -
3-Phospho-D-glycerateNAD+ 2-oxidoreductase | 3-Phospho-D-glycerate + NAD+ ⇌ 3-phosphonatooxypyruvate(3-) + H+ + NADH | cytosol | 1.1.1.95 | UES_RS12240 | -
Phosphoserine Transaminase | 3-phosphonatooxypyruvate(3-) + L-glutamate → 2-Oxoglutarate + O-Phospho-L-serine | cytosol | 2.6.1.52 | 1158506.3.1629_3.peg | -
Phosphoserine Phosphatase (L-Serine) | H2O + O-Phospho-L-serine → phosphate + L-serine | cytosol | 3.1.3.3 | 1158506.3.1631_4.peg | -